Reactions with no subsystem in Haemophilus influenzae Rd KW20 (part 3 of 3)
Subsystem of Haemophilus_influenzae_Rd_KW20_SEED_model (yw595/SEED), a genome-scale metabolic model of Haemophilus influenzae Rd KW20. It holds 563 reactions and 224 genes.

reaction | equation | compartment | EC | gene rule | PMID
rxn05231: Ribonucleotide reductase: ADP | ADP + trdrd -> H2O + dADP + trdox | cytosol | 1.17.4.1 | peg.1573 and peg.1574 | -
rxn06076: 2'-Deoxycytidine diphosphate:oxidized-thioredoxin 2'-oxidoreductase | CDP + trdrd -> H2O + dCDP + trdox | cytosol | 1.17.4.1 | peg.1573 and peg.1574 | -
rxn05232: Ribonucleotide reductase: ATP | ATP + trdrd -> H2O + dATP + trdox | cytosol | 1.17.4.2 | peg.74 | -
rxn06075: 2'-Deoxyuridine 5'-diphosphate:oxidized-thioredoxin | UDP + trdrd -> H2O + dUDP + trdox | cytosol | 1.17.4.1 | peg.1573 and peg.1574 | -
rxn05236: Ribonucleotide reductase: UTP | UTP + trdrd -> H2O + dUTP + trdox | cytosol | 1.17.4.2 | peg.74 | -
rxn09296: hydrogen peroxide reductase (thioredoxin) | H2O2 + trdrd -> 2 H2O + trdox | cytosol | 1.11.1.- | peg.83 | -
rxn05235: Ribonucleotide reductase: CTP | CTP + trdrd -> H2O + dCTP + trdox | cytosol | 1.17.4.2 | peg.74 | -
rxn10126: succinate dehyrdogenase | FADH2 + Ubiquinone-8 -> FAD + Ubiquinol-8 | cytosol | - | peg.802 and peg.803 | -
rxn08808: Lysophospholipase L1 (2-acylglycerophosphoethanolamine, n-C18:0) (periplasm) | H2O + H+ + L-2-Lysophosphatidylethanolamine -> Glycerophosphoethanolamine + ocdca | cytosol | 3.1.1.5 | peg.615 | -
rxn00083: NADPH:NAD+ oxidoreductase (B-specific) | NAD + NADPH <-> NADH + NADP | cytosol | 1.6.1.2 | peg.1298 and peg.1299 | -
rxn05252: FACOAL170(ISO) | ATP + CoA + H+ + fa11 -> PPi + AMP + fa11coa | cytosol | 6.2.1.3 | (peg.2) or (peg.364) | -
rxn05536: Dipeptide transport via ABC system (met-ala) | H2O [cytosol] + ATP [cytosol] + met-L-ala-L [extracellular] -> ADP [cytosol] + Phosphate [cytosol] + H+ [cytosol] + met-L-ala-L [cytosol] | several | 3.A.1.5.- | (peg.1076 and peg.1077 and peg.1078 and peg.1079 and peg.1080) or (peg.1131 and peg.1132 and peg.1133 and peg.1134) | -
rxn05537: Dipeptide transport via ABC system (gly-asp) | H2O [cytosol] + ATP [cytosol] + gly-asp-L [extracellular] -> ADP [cytosol] + Phosphate [cytosol] + H+ [cytosol] + gly-asp-L [cytosol] | several | 3.6.3.23 | (peg.1076 and peg.1077 and peg.1078 and peg.1079 and peg.1080) or (peg.1131 and peg.1132 and peg.1133 and peg.1134) | -
rxn05154: L-Arginine-ABC transport | H2O [cytosol] + ATP [cytosol] + L-Arginine [extracellular] -> ADP [cytosol] + Phosphate [cytosol] + L-Arginine [cytosol] + H+ [cytosol] | several | 3.6.3.21, 3.A.1.3.- | peg.1126 and peg.1127 and peg.1129 | -
rxn10131: arginine/ornithine antiporter | L-Arginine [extracellular] + Ornithine [cytosol] <-> L-Arginine [cytosol] + Ornithine [extracellular] | several | - | peg.561 and peg.563 | -
rxn10310: isoheptadecanoyl-lipoteichoic acid synthesis (n=24), linked, N-acetylglucosamine substituted | 24 UDP-N-acetylglucosamine + Isoheptadecanoyllipoteichoic acid (n=24), linked, unsubstituted <-> 24 UDP + Isoheptadecanoyllipoteichoic acid (n=24), linked, N-acetyl-D-glucosamine | cytosol | 2.7.8.- | peg.1629 | -
rxn05544: Dipeptide transport via ABC system (ala-leu) | H2O [cytosol] + ATP [cytosol] + Ala-Leu [extracellular] -> ADP [cytosol] + Phosphate [cytosol] + H+ [cytosol] + Ala-Leu [cytosol] | several | 3.6.3.23, 3.A.1.5.- | (peg.1076 and peg.1077 and peg.1078 and peg.1079 and peg.1080) or (peg.1131 and peg.1132 and peg.1133 and peg.1134) | -
rxn05549: Deoxyribose transport via ABC system | H2O [cytosol] + ATP [cytosol] + Thyminose [extracellular] -> ADP [cytosol] + Phosphate [cytosol] + H+ [cytosol] + Thyminose [cytosol] | several | 3.6.3.17 | peg.472 and peg.473 and peg.474 and peg.475 | -
rxn00303: ATP:GTP 3'-pyrophosphotransferase | ATP + GTP <-> AMP + Guanosine 5'-triphosphate,3'-diphosphate | cytosol | 2.7.6.5 | (peg.1655) or (peg.313) | -
rxn05616: magnesium transport in/out via permease (no H+) | Mg_Mg [extracellular] -> Mg_Mg [cytosol] | several | 1.A.35.-.- | peg.997 | -
rxn02186: 2,3-Dihydroxy-3-methylbutanoate:NADP+ oxidoreductase (isomerizing) | NADPH + H+ + ALCTT <-> NADP + 2,3-Dihydroxy-isovalerate | cytosol | 1.1.1.86 | peg.652 | -
rxn12848: Gly-Cys ABC transporters | H2O [cytosol] + ATP [cytosol] + Gly-Cys [extracellular] -> ADP [cytosol] + Phosphate [cytosol] + Gly-Cys [cytosol] | several | 3.A.1.5.- | (peg.1076 and peg.1077 and peg.1078 and peg.1079 and peg.1080) or (peg.1131 and peg.1132 and peg.1133 and peg.1134) | -
rxn10125: NAD(P) transhydrogenase | NADH [cytosol] + NADP [cytosol] + 2 H+ [extracellular] <-> NAD [cytosol] + NADPH [cytosol] + 2 H+ [cytosol] | several | 1.6.1.1 | peg.1298 and peg.1299 | -
rxn05614: L-methionine R-oxide transport via ABC system | H2O [cytosol] + ATP [cytosol] + L-methionine R-oxide [extracellular] -> ADP [cytosol] + Phosphate [cytosol] + H+ [cytosol] + L-methionine R-oxide [cytosol] | several | - | peg.589 and peg.590 | -
rxn05602: L-lactate reversible transport via proton symport | H+ [extracellular] + L-Lactate [extracellular] <-> H+ [cytosol] + L-Lactate [cytosol] | several | - | peg.1164 | -
rxn06526: NADPH:protein-disulfide oxidoreductase | NADP + Protein dithiol <-> NADPH + H+ + Protein disulfide | cytosol | 1.8.1.8 | peg.852 | -
rxn03406: Undecaprenyl-diphospho-N-acetylmuramoyl-(N-acetylglucosamine)- | ATP + NH3 + Undecaprenyl-diphospho-N-acetylmuramoyl-(N-acetylglucosamine)-L-alanyl-D-glutamyl-L-lysyl-D-alanyl-D-alanine -> ADP + Phosphate + H+ + Undecaprenyl-diphospho-N-acetylmuramoyl-(N-acetylglucosamine)-L-alanyl-D-glutaminyl-L-lysyl-D-alanyl-D-alanine | cytosol | 6.3.1.2 | peg.833 | -
rxn03483: 2',3'-Cyclic GMP 3'-nucleotidohydrolase | H2O + 2',3'-Cyclic GMP -> Gp | cytosol | 3.1.4.16 | peg.554 | -
rxn05542: Dipeptide transport via ABC system (ala-gly) | H2O [cytosol] + ATP [cytosol] + L-alanylglycine [extracellular] -> ADP [cytosol] + Phosphate [cytosol] + H+ [cytosol] + L-alanylglycine [cytosol] | several | 3.6.3.23, 3.A.1.5.- | (peg.1076 and peg.1077 and peg.1078 and peg.1079 and peg.1080) or (peg.1131 and peg.1132 and peg.1133 and peg.1134) | -
rxn05229: NCAIR synthetase and NCAIR mutase | ATP + H2CO3 + AIR -> ADP + Phosphate + H+ + 5'-Phosphoribosyl-4-carboxy-5-aminoimidazole | cytosol | - | peg.1531 and peg.1532 | -
rxn10042: ATP synthase (four protons for one ATP) | ADP [cytosol] + Phosphate [cytosol] + 4 H+ [extracellular] <-> H2O [cytosol] + ATP [cytosol] + 3 H+ [cytosol] | several | 3.6.3.14, 7.1.2.2 | peg.451 and peg.452 and peg.453 and peg.454 and peg.455 and peg.456 and peg.457 and peg.458 | -
rxn01343: ATP:Sedoheptulose 7-phosphate 1-phosphotransferase | ATP + Sedoheptulose7-phosphate <-> ADP + Sedoheptulose 1,7-bisphosphate | cytosol | 2.7.1.11 | peg.949 | -
rxn01646: N-Ribosylnicotinamide:orthophosphate ribosyltransferase | Phosphate + N-Ribosylnicotinamide <-> Nicotinamide + Ribose 1-phosphate | cytosol | 2.4.2.1 | peg.489 | -
rxn11334 | H+ [extracellular] + Nicotinamide [extracellular] <-> H+ [cytosol] + Nicotinamide [cytosol] | several | - | GAPFILLING | -
rxn01647: Nicotinate D-ribonucleoside:orthophosphate ribosyltransferase | Phosphate + Nicotinate D-ribonucleoside <-> Niacin + Ribose 1-phosphate | cytosol | 2.4.2.1 | peg.489 | -
rxn09685: deoxyuridine transport in via proton symport | H+ [extracellular] + Deoxyuridine [extracellular] <-> H+ [cytosol] + Deoxyuridine [cytosol] | several | - | peg.490 | -
rxn03446: O-Phospho-4-hydroxy-L-threonine phospho-lyase (adding water) | H2O + 4-(Phosphonooxy)-threonine -> Phosphate + H+ + 4-Hydroxy-L-threonine | cytosol | 4.2.3.1 | peg.86 | -
rxn05162: D-Galactose ABC transport | H2O [cytosol] + ATP [cytosol] + Galactose [extracellular] -> ADP [cytosol] + Phosphate [cytosol] + H+ [cytosol] + Galactose [cytosol] | several | - | peg.790 and peg.791 and peg.792 | -
rxn05307: SERt2 | L-Serine [extracellular] + H+ [extracellular] <-> L-Serine [cytosol] + H+ [cytosol] | several | 2.A.42.-.- | peg.271 | -
rxn00242: Guanosine-3',5'-bis(diphosphate) 3'-pyrophosphohydrolase | H2O + Guanosine 3',5'-bis(diphosphate) -> PPi + GDP | cytosol | 3.1.7.2 | peg.1655 | -
rxn09687: deoxyinosine transport in via proton symport | H+ [extracellular] + Deoxyinosine [extracellular] <-> H+ [cytosol] + Deoxyinosine [cytosol] | several | - | peg.490 | -
rxn05316: INSt2r | H+ [extracellular] + Inosine [extracellular] <-> H+ [cytosol] + Inosine [cytosol] | several | - | peg.490 | -
rxn10113: cytochrome oxidase bo3 (ubiquinol-8: 2.5 protons) | 0.5 O2 [cytosol] + 2.5 H+ [cytosol] + Ubiquinol-8 [cytosol] -> H2O [cytosol] + 2.5 H+ [extracellular] + Ubiquinone-8 [cytosol] | several | - | (peg.1032 and peg.1033) or (peg.1109 and peg.1110) | -
rxn05663: L-tryptophan transport in via proton symport | L-Tryptophan [extracellular] + H+ [extracellular] <-> L-Tryptophan [cytosol] + H+ [cytosol] | several | 2.A.3.1.- | peg.269 | -
rxn05145: Orthophosphate-ABC transport | H2O [cytosol] + ATP [cytosol] + Phosphate [extracellular] <-> ADP [cytosol] + 2 Phosphate [cytosol] + H+ [cytosol] | several | 3.6.3.27, 3.A.1.7.-, 7.3.2.1 | peg.1318 and peg.1319 and peg.1317 | -
rxn05460: 3-Oxooctodecanoyl-ACP:malonyl-[acyl-carrier-protein] C-acyltransferase (decarboxylating) | H+ + hexadecanoyl-acp + Malonyl-acyl-carrierprotein- -> CO2 + ACP + 3-Oxooctodecanoyl-ACP | cytosol | 2.3.1.0 | peg.148 | -
rxn05461: 3-Hydroxyoctodecanoyl-ACP:NADP+ oxidoreductase | NADPH + H+ + 3-Oxooctodecanoyl-ACP <-> NADP + 3-Hydroxyoctodecanoyl-ACP | cytosol | 1.1.1.0 | peg.146 | -
rxn05462: trans-Octodec-2-enoyl-ACP hydro-lyase | 3-Hydroxyoctodecanoyl-ACP <-> H2O + trans-Octodec-2-enoyl-ACP | cytosol | 4.2.1.0 | peg.1021 | -
rxn05464: trans-Octodec-2-enoyl-ACP:NAD+ oxidoreductase (A-specific) | NADH + H+ + trans-Octodec-2-enoyl-ACP -> NAD + Octodecanoyl-ACP | cytosol | 1.3.1.0 | peg.1646 | -
rxn05535: Dipeptide transport via ABC system (gly-met) | H2O [cytosol] + ATP [cytosol] + Gly-Met [extracellular] -> ADP [cytosol] + Phosphate [cytosol] + H+ [cytosol] + Gly-Met [cytosol] | several | 3.6.3.23, 3.A.1.5.- | (peg.1076 and peg.1077 and peg.1078 and peg.1079 and peg.1080) or (peg.1131 and peg.1132 and peg.1133 and peg.1134) | -
rxn05197: Uracil ion-coupled transport | H+ [extracellular] + Uracil [extracellular] <-> H+ [cytosol] + Uracil [cytosol] | several | 2.A.40.-.- | peg.1173 | -
rxn12851: Gly-Try ABC transporters | H2O [cytosol] + ATP [cytosol] + Gly-Tyr [extracellular] -> ADP [cytosol] + Phosphate [cytosol] + Gly-Tyr [cytosol] | several | 3.A.1.5.- | (peg.1076 and peg.1077 and peg.1078 and peg.1079 and peg.1080) or (peg.1131 and peg.1132 and peg.1133 and peg.1134) | -
rxn05153: Sulfate-ABC transport | H2O [cytosol] + ATP [cytosol] + Sulfate [extracellular] -> ADP [cytosol] + Phosphate [cytosol] + Sulfate [cytosol] + H+ [cytosol] | several | 3.6.3.25 | peg.1059 | -
rxn05651: sulfate transport in via proton symport | Sulfate [extracellular] + H+ [extracellular] <-> Sulfate [cytosol] + H+ [cytosol] | several | 2.A.53.-.- | UNIVERSAL | -
rxn00295: UDP-N-acetyl-D-glucosamine 4-epimerase | UDP-N-acetylglucosamine <-> UDP-N-acetyl-D-galactosamine | cytosol | 5.1.3.7 | peg.328 | -
rxn05317: DADNt2 | H+ [extracellular] + Deoxyadenosine [extracellular] <-> H+ [cytosol] + Deoxyadenosine [cytosol] | several | - | peg.490 | -
rxn05198: Cytidine ion-coupled transport | H+ [extracellular] + Cytidine [extracellular] <-> H+ [cytosol] + Cytidine [cytosol] | several | - | peg.490 | -
rxn00369: GTP:cytidine 5'-phosphotransferase | GTP + Cytidine <-> GDP + CMP | cytosol | 2.7.1.48 | peg.123 | -
rxn00368: UTP:cytidine 5'-phosphotransferase | UTP + Cytidine <-> UDP + CMP | cytosol | 2.7.1.48 | peg.123 | -
rxn00365: ATP:cytidine 5'-phosphotransferase | ATP + Cytidine <-> ADP + CMP | cytosol | 2.7.1.48 | peg.123 | -
rxn05247: FACOAL140(ISO) | ATP + CoA + H+ + fa1 -> PPi + AMP + fa1coa | cytosol | 6.2.1.3 | (peg.2) or (peg.364) | -
rxn10133: 3-phenylpropionate transport via proton symport, reversible | H+ [extracellular] + Phenylpropanoate [extracellular] <-> H+ [cytosol] + Phenylpropanoate [cytosol] | several | - | peg.290 | -
rxn09688: deoxyguanosine transport in via proton symport | H+ [extracellular] + Deoxyguanosine [extracellular] <-> H+ [cytosol] + Deoxyguanosine [cytosol] | several | - | peg.490 | -
rxn05543: Dipeptide transport via ABC system (ala-his) | H2O [cytosol] + ATP [cytosol] + Ala-His [extracellular] -> ADP [cytosol] + Phosphate [cytosol] + H+ [cytosol] + Ala-His [cytosol] | several | 3.6.3.23, 3.A.1.5.- | (peg.1076 and peg.1077 and peg.1078 and peg.1079 and peg.1080) or (peg.1131 and peg.1132 and peg.1133 and peg.1134) | -
rxn10473: chlorideion transport out via diffusion | Cl- [extracellular] <-> Cl- [cytosol] | several | - | peg.603 | -
rxn08975: NADH dehydrogenase (ubiquinone-8 ) | NADH + H+ + Ubiquinone-8 -> NAD + Ubiquinol-8 | cytosol | 1.6.5.2, 1.6.5.3, 1.6.5.9 | peg.715 | -
rxn10314: anteisopentadecanoyl-lipoteichoic acid synthesis (n=24), linked, N-acetylglucosamine substituted | 24 UDP-N-acetylglucosamine + Anteisopentadecanoyllipoteichoic acid (n=24), linked, unsubstituted <-> 24 UDP + Anteisopentadecanoyllipoteichoic acid (n=24), linked, N-acetyl-D-glucosamine | cytosol | 2.7.8.- | peg.1629 | -
rxn05534: Dipeptide transport via ABC system (gly-glu) | H2O [cytosol] + ATP [cytosol] + gly-glu-L [extracellular] -> ADP [cytosol] + Phosphate [cytosol] + H+ [cytosol] + gly-glu-L [cytosol] | several | - | (peg.1076 and peg.1077 and peg.1078 and peg.1079 and peg.1080) or (peg.1131 and peg.1132 and peg.1133 and peg.1134) | -
rxn05175: Spermidine-ABC transport | H2O [cytosol] + ATP [cytosol] + Spermidine [extracellular] -> ADP [cytosol] + Phosphate [cytosol] + H+ [cytosol] + Spermidine [cytosol] | several | 3.6.3.31 | (peg.1280 and peg.1281 and peg.1282 and peg.1283) or (peg.469) | -
rxn05484: acetoacetate transport via proton symport | H+ [extracellular] + Acetoacetate [extracellular] <-> H+ [cytosol] + Acetoacetate [cytosol] | several | - | peg.740 | -
rxn00992: (R)-3-Hydroxybutanoate:NAD+ oxidoreductase | NAD + (R)-3-Hydroxybutanoate <-> NADH + H+ + Acetoacetate | cytosol | 1.1.1.30 | peg.974 | -
rxn00990: Acetoacetyl-CoA:acetate CoA-transferase | Acetate + Acetoacetyl-CoA <-> Acetyl-CoA + Acetoacetate | cytosol | 2.8.3.8 | peg.741 and peg.742 | -
rxn05167: D-Xylose-ABC transport | H2O [cytosol] + ATP [cytosol] + Xylose [extracellular] -> ADP [cytosol] + Phosphate [cytosol] + H+ [cytosol] + Xylose [cytosol] | several | - | peg.1065 and peg.1066 and peg.1067 | -
rxn05559: formate transport in via proton symport | Formate [extracellular] + H+ [extracellular] <-> Formate [cytosol] + H+ [cytosol] | several | - | peg.170 | -
rxn10114: formate dehydrogenase (quinone-8: 2 protons) | Formate [cytosol] + 3 H+ [cytosol] + Ubiquinone-8 [cytosol] -> CO2 [cytosol] + 2 H+ [extracellular] + Ubiquinol-8 [cytosol] | several | 1.2.2.1 | peg.1659 and peg.6 | -
rxn12849: Gly-Leu ABC transporters | H2O [cytosol] + ATP [cytosol] + Gly-Leu [extracellular] -> ADP [cytosol] + Phosphate [cytosol] + Gly-Leu [cytosol] | several | 3.A.1.5.- | (peg.1076 and peg.1077 and peg.1078 and peg.1079 and peg.1080) or (peg.1131 and peg.1132 and peg.1133 and peg.1134) | -
rxn00002: Urea-1-carboxylate amidohydrolase | H2O + 3 H+ + Allophanate -> 2 CO2 + 2 NH3 | cytosol | 3.5.1.54 | peg.1642 and peg.1643 | -
rxn05683: butanoate transport in via proton symport | H+ [extracellular] + Butyrate [extracellular] <-> H+ [cytosol] + Butyrate [cytosol] | several | - | peg.740 | -
rxn00206: Superoxide:superoxide oxidoreductase | 2 O2- -> O2 + H2O2 | cytosol | 1.15.1.1 | peg.1045 | -
rxn05149: Manganese-ABC transport | H2O [cytosol] + ATP [cytosol] + Mn2+ [extracellular] -> ADP [cytosol] + Phosphate [cytosol] + Mn2+ [cytosol] + H+ [cytosol] | several | 3.6.3.35, 3.A.1.15.-, 7.2.2.c | peg.334 and peg.335 and peg.336 and peg.337 | -
rxn05619: molybdate transport via ABC system | H2O [cytosol] + ATP [cytosol] + Molybdate [extracellular] -> ADP [cytosol] + Phosphate [cytosol] + H+ [cytosol] + Molybdate [cytosol] | several | 3.6.3.29, 3.A.1.8.- | peg.1604 and peg.1605 and peg.1606 | -
rxn05318: ADNt2r | H+ [extracellular] + Adenosine [extracellular] <-> H+ [cytosol] + Adenosine [cytosol] | several | - | peg.490 | -
rxn10474: cobalt transport in/out via permease (no H+) | Co2+ [extracellular] -> Co2+ [cytosol] | several | - | peg.997 | -
rxn05533: Dipeptide transport via ABC system (ala-asp) | H2O [cytosol] + ATP [cytosol] + ala-L-asp-L [extracellular] -> ADP [cytosol] + Phosphate [cytosol] + H+ [cytosol] + ala-L-asp-L [cytosol] | several | 3.6.3.23, 3.A.1.5.- | (peg.1076 and peg.1077 and peg.1078 and peg.1079 and peg.1080) or (peg.1131 and peg.1132 and peg.1133 and peg.1134) | -
rxn05150: Zinc-ABC transport | H2O [cytosol] + ATP [cytosol] + Zn2+ [extracellular] -> ADP [cytosol] + Phosphate [cytosol] + Zn2+ [cytosol] + H+ [cytosol] | several | 3.A.1.15.-, 7.2.2.s | peg.113 and peg.382 and peg.383 | -
rxn05199: Uridine ion-coupled transport | H+ [extracellular] + Uridine [extracellular] <-> H+ [cytosol] + Uridine [cytosol] | several | - | peg.490 | -
rxn10315: isohexadecanoyl-lipoteichoic acid synthesis (n=24), linked, N-acetylglucosamine substituted | 24 UDP-N-acetylglucosamine + Isohexadecanoyllipoteichoic acid (n=24), linked, unsubstituted <-> 24 UDP + Isohexadecanoyllipoteichoic acid (n=24), linked, N-acetyl-D-glucosamine | cytosol | 2.7.8.- | peg.1629 | -
rxn10309: stearoyl-lipoteichoic acid synthesis (n=24), linked, N-acetylglucosamine substituted | 24 UDP-N-acetylglucosamine + Stearoyllipoteichoic acid (n=24), linked, unsubstituted <-> 24 UDP + Stearoyllipoteichoic acid (n=24), linked, N-acetyl-D-glucosamine | cytosol | 2.7.8.- | peg.1629 | -
rxn05250: FACOAL160(ISO) | ATP + CoA + H+ + fa6 -> PPi + AMP + fa6coa | cytosol | 6.2.1.3 | (peg.2) or (peg.364) | -
rxn00086: glutathione:NADP+ oxidoreductase | NADP + 2 GSH <-> NADPH + H+ + Oxidized glutathione | cytosol | 1.8.1.7 | peg.152 | -
rxn05596: potassium transport out via proton antiport | H+ [extracellular] + K+ [cytosol] <-> H+ [cytosol] + K+ [extracellular] | several | 2.A.37.-.- | (peg.595) or (peg.691) | -
rxn05248: FACOAL150(anteiso) | ATP + CoA + H+ + fa4 -> PPi + AMP + fa4coa | cytosol | 6.2.1.3 | (peg.2) or (peg.364) | -
rxn05539: Dipeptide transport via ABC system (cgly) | H2O [cytosol] + ATP [cytosol] + Cys-Gly [extracellular] -> ADP [cytosol] + Phosphate [cytosol] + H+ [cytosol] + Cys-Gly [cytosol] | several | 3.6.3.23, 3.A.1.5.- | (peg.1076 and peg.1077 and peg.1078 and peg.1079 and peg.1080) or (peg.1131 and peg.1132 and peg.1133 and peg.1134) | -
rxn12850: Gly-Phe ABC transporters | H2O [cytosol] + ATP [cytosol] + Gly-Phe [extracellular] -> ADP [cytosol] + Phosphate [cytosol] + Gly-Phe [cytosol] | several | 3.A.1.5.- | (peg.1076 and peg.1077 and peg.1078 and peg.1079 and peg.1080) or (peg.1131 and peg.1132 and peg.1133 and peg.1134) | -
rxn05177: Thiamin-ABC transport | H2O [cytosol] + ATP [cytosol] + Thiamin [extracellular] -> ADP [cytosol] + Phosphate [cytosol] + H+ [cytosol] + Thiamin [cytosol] | several | 7.6.2.p | peg.981 and peg.982 and peg.983 | -
rxn02521: 2',3'-Cyclic AMP 3'-nucleotidohydrolase | H2O + 2',3'-Cyclic AMP -> 3'-AMP | cytosol | 3.1.4.16 | peg.554 | -
rxn10307: palmitoyl-lipoteichoic acid synthesis (n=24), linked, N-acetylglucosamine substituted | 24 UDP-N-acetylglucosamine + Palmitoyllipoteichoic acid (n=24), linked, unsubstituted <-> 24 UDP + Palmitoyllipoteichoic acid (n=24), linked, N-acetyl-D-glucosamine | cytosol | 2.7.8.- | peg.1629 | -
rxn10308: myristoyl-lipoteichoic acid synthesis (n=24), linked, N-acetylglucosamine substituted | 24 UDP-N-acetylglucosamine + Myristoyllipoteichoic acid (n=24), linked, unsubstituted <-> 24 UDP + Myristoyllipoteichoic acid (n=24), linked, N-acetyl-D-glucosamine | cytosol | 2.7.8.- | peg.1629 | -
rxn05249: FACOAL150(ISO) | ATP + CoA + H+ + fa3 -> PPi + AMP + fa3coa | cytosol | 6.2.1.3 | (peg.2) or (peg.364) | -
rxn00095: P1,P4-Bis(5'-nucleosyl)-tetraphosphate nucleotidebisphosphohydrolase | H2O + AppppA -> 2 ADP | cytosol | 3.6.1.41 | peg.522 | -
rxn05200: Thymidine ion-coupled transport | H+ [extracellular] + Thymidine [extracellular] <-> H+ [cytosol] + Thymidine [cytosol] | several | - | peg.490 | -
rxn05163: Putrescine-ABC transport | H2O [cytosol] + ATP [cytosol] + Putrescine [extracellular] -> ADP [cytosol] + Phosphate [cytosol] + H+ [cytosol] + Putrescine [cytosol] | several | 3.6.3.31 | (peg.1280 and peg.1281 and peg.1282 and peg.1283) or (peg.469) | -
rxn01360: (S)-Dihydroorotate:oxygen oxidoreductase | O2 + S-Dihydroorotate -> H2O2 + Orotate | cytosol | 1.3.3.1 | peg.1337 | -
rxn10311: anteisoheptadecanoyl-lipoteichoic acid synthesis (n=24), linked, N-acetylglucosamine substituted | 24 UDP-N-acetylglucosamine + Anteisoheptadecanoyllipoteichoic acid (n=24), linked, unsubstituted <-> 24 UDP + Anteisoheptadecanoyllipoteichoic acid (n=24), linked, N-acetyl-D-glucosamine | cytosol | 2.7.8.- | peg.1629 | -
rxn01486: trans,trans-Farnesyl-diphosphate:isopentenyl-diphosphate | Isopentenyldiphosphate + Farnesyldiphosphate -> PPi + Geranylgeranyl diphosphate | cytosol | 2.5.1.29 | (peg.1372) or (peg.848) | -
rxn05287: GGTT | Isopentenyldiphosphate + Geranylgeranyl diphosphate -> PPi + pendp | cytosol | 2.5.1.81 | (peg.1372) or (peg.848) | -
rxn03892: PPTT | Isopentenyldiphosphate + pendp -> PPi + all-trans-Hexaprenyl diphosphate | cytosol | 2.5.1.33 | (peg.1372) or (peg.848) | -
rxn03891: trans-hexaprenyltranstransferase | Isopentenyldiphosphate + all-trans-Hexaprenyl diphosphate -> PPi + all-trans-Heptaprenyl diphosphate | cytosol | 2.5.1.30 | (peg.1372) or (peg.848) | -
rxn12008 | Isopentenyldiphosphate + all-trans-Heptaprenyl diphosphate -> PPi + Farnesylfarnesylgeraniol | cytosol | 2.5.1.- | (peg.1372) or (peg.848) | -
rxn08333: 1,4-dihydroxy-2-naphthoate octaprenyltransferase | H+ + 1-4-Dihydroxy-2-naphthoate + Farnesylfarnesylgeraniol -> CO2 + PPi + 2-Demethylmenaquinol 8 | cytosol | 2.5.1.74 | peg.480 | -
rxn01015: Hydroxypyruvate ketol-isomerase | Hydroxypyruvate <-> Tartronate semialdehyde | cytosol | 5.3.1.22 | peg.977 | -
rxn05545: Dipeptide transport via ABC system (ala-thr) | H2O [cytosol] + ATP [cytosol] + ala-L-Thr-L [extracellular] -> ADP [cytosol] + Phosphate [cytosol] + H+ [cytosol] + ala-L-Thr-L [cytosol] | several | 3.A.1.5.- | (peg.1076 and peg.1077 and peg.1078 and peg.1079 and peg.1080) or (peg.1131 and peg.1132 and peg.1133 and peg.1134) | -
rxn05206: Potassium uptake | K+ [extracellular] <-> K+ [cytosol] | several | 1.A.1.-.- | peg.185 | -
rxn10052: adenylate kinase (Inorganic triphosphate) | AMP + H+ + Triphosphate <-> ADP + PPi | cytosol | 2.7.4.3 | peg.326 | -
rxn00102: Carbonic acid hydro-lyase | H+ + H2CO3 <-> H2O + CO2 | cytosol | 4.2.1.1 | peg.1239 | -
rxn05183: D-Methionine-ABC transport | H2O [cytosol] + ATP [cytosol] + D-Methionine [extracellular] -> ADP [cytosol] + Phosphate [cytosol] + H+ [cytosol] + D-Methionine [cytosol] | several | 7.4.2.j | peg.589 and peg.590 | -
rxn01521: 5'-nucleotidase (dUMP) | H2O + dUMP -> Phosphate + H+ + Deoxyuridine | cytosol | 3.1.3.5 | (peg.196) or (peg.671) | -
rxn05541: Dipeptide transport via ABC system (ala-glu) | H2O [cytosol] + ATP [cytosol] + ala-L-glu-L [extracellular] -> ADP [cytosol] + Phosphate [cytosol] + H+ [cytosol] + ala-L-glu-L [cytosol] | several | 3.A.1.5.- | (peg.1076 and peg.1077 and peg.1078 and peg.1079 and peg.1080) or (peg.1131 and peg.1132 and peg.1133 and peg.1134) | -
rxn05547: Dipeptide transport via ABC system (gly-gln) | H2O [cytosol] + ATP [cytosol] + Gly-Gln [extracellular] -> ADP [cytosol] + Phosphate [cytosol] + H+ [cytosol] + Gly-Gln [cytosol] | several | 3.6.3.23, 3.A.1.5.- | (peg.1076 and peg.1077 and peg.1078 and peg.1079 and peg.1080) or (peg.1131 and peg.1132 and peg.1133 and peg.1134) | -
rxn05538: Dipeptide transport via ABC system (gly-pro-L) | H2O [cytosol] + ATP [cytosol] + gly-pro-L [extracellular] -> ADP [cytosol] + Phosphate [cytosol] + H+ [cytosol] + gly-pro-L [cytosol] | several | 3.A.1.5.- | (peg.1076 and peg.1077 and peg.1078 and peg.1079 and peg.1080) or (peg.1131 and peg.1132 and peg.1133 and peg.1134) | -
rxn12638: aminopeptidase | H2O + gly-pro-L -> Glycine + H+ + L-Proline | cytosol | - | (peg.1530) or (peg.1618) or (peg.1634) or (peg.645) | -
rxn05219: L-Methionine ABC transport | H2O [cytosol] + ATP [cytosol] + L-Methionine [extracellular] -> ADP [cytosol] + Phosphate [cytosol] + L-Methionine [cytosol] + H+ [cytosol] | several | 3.6.3.22 | peg.589 and peg.590 | -
rxn05244: Branched chain amino acid:H+ symporter (Isoleucine) | H+ [extracellular] + L-Isoleucine [extracellular] <-> H+ [cytosol] + L-Isoleucine [cytosol] | several | - | peg.216 | -
rxn02400: Nicotinate D-ribonucleotide phosphohydrolase | H2O + Nicotinate ribonucleotide -> Phosphate + H+ + Nicotinate D-ribonucleoside | cytosol | 3.1.3.5 | peg.196 | -
rxn10118: hydrogenase (ubiquinone-8: 2 protons) | 2 H+ [cytosol] + H2 [cytosol] + Ubiquinone-8 [cytosol] -> 2 H+ [extracellular] + Ubiquinol-8 [cytosol] | several | 1.18.99.1 | peg.1033 | -
rxn10312: isotetradecanoyl-lipoteichoic acid synthesis (n=24), linked, N-acetylglucosamine substituted | 24 UDP-N-acetylglucosamine + Isotetradecanoyllipoteichoic acid (n=24), linked, unsubstituted <-> 24 UDP + Isotetradecanoyllipoteichoic acid (n=24), linked, N-acetyl-D-glucosamine | cytosol | 2.7.8.- | peg.1629 | -
rxn05546: Dipeptide transport via ABC system (gly-asn) | H2O [cytosol] + ATP [cytosol] + gly-asn-L [extracellular] -> ADP [cytosol] + Phosphate [cytosol] + H+ [cytosol] + gly-asn-L [cytosol] | several | 3.A.1.5.- | (peg.1076 and peg.1077 and peg.1078 and peg.1079 and peg.1080) or (peg.1131 and peg.1132 and peg.1133 and peg.1134) | -
rxn00001: Pyrophosphate phosphohydrolase | H2O + PPi -> 2 Phosphate + 2 H+ | cytosol | 3.6.1.1 | peg.118 | -
rxn10313: isopentadecanoyl-lipoteichoic acid synthesis (n=24), linked, N-acetylglucosamine substituted | 24 UDP-N-acetylglucosamine + Isopentadecanoyllipoteichoic acid (n=24), linked, unsubstituted <-> 24 UDP + Isopentadecanoyllipoteichoic acid (n=24), linked, N-acetyl-D-glucosamine | cytosol | 2.7.8.- | peg.1629 | -
rxn05312: PIt6 | Phosphate [cytosol] + H+ [cytosol] -> Phosphate [extracellular] + H+ [extracellular] | several | 2.A.20.-.- | peg.1520 | -
rxn05251: FACOAL170(anteiso) | ATP + CoA + H+ + fa12 -> PPi + AMP + fa12coa | cytosol | 6.2.1.3 | (peg.2) or (peg.364) | -
rxn02898: O-Succinylbenzoyl-CoA 1,4-dihydroxy-2-naphthoate-lyase | Succinylbenzoyl-CoA -> CoA + 1-4-Dihydroxy-2-naphthoate | cytosol | 4.1.3.36 | peg.934 | -
rxn00461: Phosphoenolpyruvate:UDP-N-acetyl-D-glucosamine | UDP-N-acetylglucosamine + Phosphoenolpyruvate <-> Phosphate + H+ + UDP-N-acetylglucosamine enolpyruvate | cytosol | 2.5.1.7 | peg.1038 | -
rxn02285: UDP-N-acetylmuramate:NADP+ oxidoreductase | NADPH + H+ + UDP-N-acetylglucosamine enolpyruvate -> NADP + UDP-MurNAc | cytosol | 1.1.1.158, 1.3.1.98 | peg.253 | -
rxn05540: Dipeptide transport via ABC system (ala-gln) | H2O [cytosol] + ATP [cytosol] + Ala-Gln [extracellular] -> ADP [cytosol] + Phosphate [cytosol] + H+ [cytosol] + Ala-Gln [cytosol] | several | 3.6.3.23, 3.A.1.5.- | (peg.1076 and peg.1077 and peg.1078 and peg.1079 and peg.1080) or (peg.1131 and peg.1132 and peg.1133 and peg.1134) | -
rxn00851: D-AlanineD-Alanine ligase (ADP-forming) | ATP + 2 D-Alanine -> ADP + Phosphate + H+ + Ala-Ala | cytosol | 6.3.2.4 | peg.1093 | -
rxn03164: UDP-N-acetylmuramoyl-L-alanyl-D-glutamyl-meso-2,6- | ATP + Ala-Ala + UDP-N-acetylmuramoyl-L-alanyl-D-gamma-glutamyl-meso-2-6-diaminopimelate -> ADP + Phosphate + H+ + UDP-N-acetylmuramoyl-L-alanyl-D-glutamyl-6-carboxy-L-lysyl-D-alanyl- D-alanine | cytosol | 6.3.2.15 | peg.1087 | -
rxn08335: dihydoorotic acid dehydrogenase (quinone8) | S-Dihydroorotate + Ubiquinone-8 -> Orotate + Ubiquinol-8 | cytosol | 1.3.3.1, 1.3.5.2 | peg.1337 | -
rxn05669: L-valine transport in via proton symport | H+ [extracellular] + L-Valine [extracellular] <-> H+ [cytosol] + L-Valine [cytosol] | several | - | peg.216 | -
rxn05205: Deoxycytidine ion-coupled transport | H+ [extracellular] + Deoxycytidine [extracellular] <-> H+ [cytosol] + Deoxycytidine [cytosol] | several | - | peg.490 | -
rxn00062: ATP phosphohydrolase (protein-secreting) | H2O + ATP -> ADP + Phosphate + H+ | cytosol | 3.6.1.3 | none (spontaneous) | -
rxn01208: 2-Oxo-4-methyl-3-carboxypentanoate decarboxylation | H+ + 2-isopropyl-3-oxosuccinate -> CO2 + 4MOP | cytosol | - | none (spontaneous) | -
rxn01207: 4-Methyl-2-oxopentanoate:NAD+ oxidoreductase | NAD + CoA + 4MOP <-> NADH + CO2 + Isovaleryl-CoA | cytosol | 1.2.1.25 | GAPFILLING | -
rxn04132 | H2O + 5-Hydroxyisourate -> CO2 + (R)-Allantoin | cytosol | - | none (spontaneous) | -
rxn04133 | H2O + 5-Hydroxyisourate -> CO2 + Allantoin | cytosol | - | none (spontaneous) | -
rxn05319: H2Ot5 | H2O [cytosol] -> H2O [extracellular] | several | - | none (spontaneous) | -
rxn05467: CO2 transport via diffusion | CO2 [extracellular] <-> CO2 [cytosol] | several | - | none (spontaneous) | -
rxn05468: O2 transport via diffusion | O2 [extracellular] <-> O2 [cytosol] | several | - | none (spontaneous) | -
rxn02374: L-glutamate 5-semialdehyde dehydratase (spontaneous) | L-Glutamate5-semialdehyde -> H2O + H+ + 1-Pyrroline-5-carboxylate | cytosol | - | none (spontaneous) | -
rxn05116 | H+ + 2-Amino-3-oxo-4-phosphonooxybutyrate -> CO2 + 3-Amino-2-oxopropyl phosphate | cytosol | - | none (spontaneous) | -
rxn03012 | L-2-Amino-6-oxopimelate -> H2O + H+ + tetrahydrodipicolinate | cytosol | 3.5.99.- | none (spontaneous) | -
rxn05064: carbamate hydro-lyase | 2 H+ + Carbamate <-> CO2 + NH3 | cytosol | 4.2.1.104 | none (spontaneous) | -
rxn02666: L-2-amino-3-oxobutanoate decarboxylation (spontaneous) | H+ + L-2-Amino-acetoacetate -> CO2 + Aminoacetone | cytosol | - | none (spontaneous) | -
rxn04457 | H+ + 5-Hydroxy-2-oxo-4-ureido-2,5-dihydro-1H-imidazole-5-carboxylate -> CO2 + (R)-Allantoin | cytosol | - | none (spontaneous) | -
rxn04456 | H+ + 5-Hydroxy-2-oxo-4-ureido-2,5-dihydro-1H-imidazole-5-carboxylate -> CO2 + Allantoin | cytosol | 4.1.1.- | none (spontaneous) | -
rxn01664: 2-Aminoadipate 6-semialdehyde | 2-Aminoadipate 6-semialdehyde -> H2O + H+ + delta1-Piperideine-6-L-carboxylate | cytosol | 1.4.1.18 | none (spontaneous) | -
rxn02916: 6-Amino-2-oxohexanoate cyclation | 2-Oxo-6-aminocaproate -> H2O + H+ + delta1-Piperideine-2-carboxylate | cytosol | - | none (spontaneous) | -
rxn05667: Urea transport via facilitate diffusion | Urea [extracellular] <-> Urea [cytosol] | several | - | none (spontaneous) | -
rxn10571: magnesium transport via ABC system | H2O [cytosol] + ATP [cytosol] + Mg_Mg [extracellular] -> ADP [cytosol] + Phosphate [cytosol] + H+ [cytosol] + Mg_Mg [cytosol] | several | 3.6.3.2, 7.2.2.m | UNIVERSAL | -
rxn05195: Fe3+-ABC transport | H2O [cytosol] + ATP [cytosol] + fe3 [extracellular] -> ADP [cytosol] + Phosphate [cytosol] + H+ [cytosol] + fe3 [cytosol] | several | 3.6.3.30, 7.2.2.e | UNIVERSAL | -
rxn00056: Fe(II):oxygen oxidoreductase | O2 + 4 H+ + 4 Fe2+ <-> 2 H2O + 4 fe3 | cytosol | 1.16.3.1 | peg.1285 | -
rxn05555: iron (II) transport via ABC system | H2O [cytosol] + ATP [cytosol] + Fe2+ [extracellular] -> ADP [cytosol] + Phosphate [cytosol] + H+ [cytosol] + Fe2+ [cytosol] | several | - | UNIVERSAL | -
rxn02000: dTDP-4-dehydro-6-deoxy-D-glucose 3,5-epimerase | dTDP-4-oxo-6-deoxy-D-glucose <-> dTDP-4-oxo-L-rhamnose | cytosol | 5.1.3.13 | INITIALGAPFILLING | -
rxn02003: dTDP-6-deoxy-L-mannose:NADP+ 4-oxidoreductase | NADP + dTDP-rhamnose <-> NADPH + H+ + dTDP-4-oxo-L-rhamnose | cytosol | 1.1.1.133 | INITIALGAPFILLING | -
rxn08710: heptosyltransferase I (LPS core synthesis) | kdo2-lipid a + ADP-L-glycero-D-manno-heptose <-> ADP + heptosyl-kdo2-lipidA | cytosol | 2.4.1.- | INITIALGAPFILLING | -
rxn08711: heptosyltransferase II (LPS core synthesis) | ADP-L-glycero-D-manno-heptose + heptosyl-kdo2-lipidA <-> ADP + heptosyl-heptosyl-kdo2-lipidA | cytosol | 2.4.1.- | (peg.1062) or (peg.246) or (peg.494) | -
rxn08708: LPS heptose kinase I (LPS core synthesis) | ATP + heptosyl-heptosyl-kdo2-lipidA <-> ADP + phospho-heptosyl-heptosyl-kdo2-lipidA | cytosol | 2.7.-.- | INITIALGAPFILLING | -
rxn08712: heptosyltransferase III (LPS core synthesis) | ADP-L-glycero-D-manno-heptose + phospho-heptosyl-heptosyl-kdo2-lipidA <-> ADP + heptosyl-phospho-heptosyl-heptosyl-kdo2-lipidA | cytosol | 2.4.1.- | INITIALGAPFILLING | -
rxn08709: LPS heptose kinase II (LPS core synthesis) | ATP + heptosyl-phospho-heptosyl-heptosyl-kdo2-lipidA <-> ADP + phospho-heptosyl-phospho-heptosyl-heptosyl-kdo2-lipidA | cytosol | - | INITIALGAPFILLING | -
rxn08954: 3-deoxy-D-manno-octulosonic acid transferase III (LPS core biosynthesis) | CMP-KDO + phospho-heptosyl-phospho-heptosyl-heptosyl-kdo2-lipidA <-> CMP + kdo-phospho-heptosyl-phospho-heptosyl-heptosyl-kdo2-lipidA | cytosol | - | INITIALGAPFILLING | -
rxn00979: glycolaldehyde:NAD+ oxidoreductase | H2O + NAD + Glycolaldehyde <-> NADH + 2 H+ + Glycolate | cytosol | 1.2.1.21 | GAPFILLING | -
rxn00333: (S)-2-Hydroxy-acid:oxygen 2-oxidoreductase | O2 + Glycolate -> H2O2 + Glyoxalate | cytosol | 1.1.3.15 | GAPFILLING | -
rxn03167: 2-Amino-4-hydroxy-6-(erythro-1,2,3-trihydroxypropyl) | 3 H2O + 7,8-Dihydroneopterin 3'-triphosphate -> 3 Phosphate + 3 H+ + Dihydroneopterin | cytosol | 3.1.3.1 | GAPFILLING | -
rxn03841: 4-amino-4-deoxychorismate pyruvate-lyase | ADC -> Pyruvate + H+ + ABEE | cytosol | 4.1.3.38 | GAPFILLING | -
rxn05039: pyrimidine phosphatase | H2O + 5-Amino-6--5-phosphoribitylaminouracil -> Phosphate + H+ + 4--1-D-Ribitylamino-5-aminouracil | cytosol | 3.1.3.- | GAPFILLING | -
rxn06335: (S)-2-methylbutanoyl-CoA:enzyme N6-(dihydrolipoyl)lysine | Dihydrolipoamide + 2-Methylbutyryl-CoA <-> CoA + S-(2-Methylbutanoyl)-dihydrolipoamide-E | cytosol | 2.3.1.168 | GAPFILLING | -
rxn07435 | Lipoamide + 2-Methyl-1-hydroxybutyl-TPP <-> TPP + S-(2-Methylbutanoyl)-dihydrolipoamide-E | cytosol | 1.2.4.4 | GAPFILLING | -
rxn07434 | TPP + H+ + 3MOP -> CO2 + 2-Methyl-1-hydroxybutyl-TPP | cytosol | 1.2.4.4 | GAPFILLING | -
rxn10481: Copper transport via ABC system | H2O [cytosol] + ATP [cytosol] + Cu2+ [extracellular] -> ADP [cytosol] + Phosphate [cytosol] + Cu2+ [cytosol] + H+ [cytosol] | several | - | GAPFILLING | -
rxn10447: calcium transport via ABC system | H2O [cytosol] + ATP [cytosol] + Ca2+ [extracellular] -> ADP [cytosol] + Phosphate [cytosol] + Ca2+ [cytosol] + H+ [cytosol] | several | 3.6.3.- | GAPFILLING | -
rxn08126: Amylomaltase (maltotriose) | Maltose + Amylotriose <-> D-Glucose + Maltotetraose | cytosol | 2.4.1.25, 2.4.1.8, 3.2.1.20 | peg.1292 | -
rxn00223: xylose isomerase | D-Glucose <-> D-Fructose | cytosol | 5.3.1.5 | peg.1068 | -
rxn08127: Amylomaltase (maltotetraose) | Maltose + Maltotetraose <-> D-Glucose + Maltopentaose | cytosol | 2.4.1.25, 2.4.1.8, 3.2.1.20 | peg.1292 | -
rxn08128: Amylomaltase (maltopentaose) | Maltose + Maltopentaose <-> D-Glucose + Maltohexaose | cytosol | 2.4.1.25, 2.4.1.8, 3.2.1.20 | peg.1292 | -
rxn08129: Amylomaltase (maltohexaose) | Maltose + Maltohexaose <-> D-Glucose + Maltoheptaose | cytosol | 2.4.1.25 | peg.1292 | -
rxn02569: ATP:selenide, water phosphotransferase | H2O + ATP + Selenide <-> Phosphate + AMP + 2 H+ + Selenophosphate | cytosol | 2.7.9.3 | peg.190 | -
rxn00065: ATP pyrophosphate-lyase (cyclizing) | ATP -> PPi + cAMP | cytosol | 4.6.1.1 | (peg.573) or (peg.1514) | -
rxn03173: Dihydroneopterin triphosphate pyrophosphatase | H2O + 7,8-Dihydroneopterin 3'-triphosphate -> PPi + Dihydroneopterin phosphate | cytosol | 3.6.1.- | peg.297 | -
rxn05740: cpd00155 phosphorylase | Phosphate + H+ + Glycogen <-> Glucose-1-phosphate + glycogen(n-1) | cytosol | - | peg.1297 | -
rxn01675: dTTP:alpha-D-glucose-1-phosphate thymidylyltransferase | Glucose-1-phosphate + TTP <-> PPi + dTDPglucose | cytosol | 2.7.7.33 | GAPFILLING | -
rxn08615: glycogen synthase (ADPGlc) | ADPglucose + glycogen(n-1) <-> ADP + Glycogen | cytosol | 2.4.1.21 | peg.1296 | -
rxn05160: D-Ribose ABC transport | H2O [cytosol] + ATP [cytosol] + D-Ribose [extracellular] -> ADP [cytosol] + Phosphate [cytosol] + H+ [cytosol] + D-Ribose [cytosol] | several | 3.6.3.17 | peg.472 and peg.473 and peg.474 and peg.475 | -
rxn05644: D-ribose transport out via ABC system | H2O [cytosol] + ATP [cytosol] + D-Ribose [cytosol] -> ADP [cytosol] + Phosphate [cytosol] + H+ [cytosol] + D-Ribose [extracellular] | several | 3.A.1.2.- | peg.472 and peg.473 and peg.474 and peg.475 | -